Oxford Tomato Core Model (nadinetoepfer/mmon-gcm): TCA cycle variation IV
Organism: an organism or community that the file does not name
23 reactions.

reaction | equation | compartment | EC | gene rule | PMID
FUMHYDR-RXN:Fumarate hydratase | H2O + Fumarate ⇌ L-Malate | cytoplasm | 4.2.1.2 | - | -
MALATE-DEH-RXN:Malate dehydrogenase | L-Malate + NAD ⇌ NADH + OXALACETIC_ACID + H+ | cytoplasm | 1.1.1.37 | - | -
ASPAMINOTRANS-RXN:Aspartate aminotransferase | 2-KETOGLUTARATE + L-ASPARTATE ⇌ L-Glutamate + OXALACETIC_ACID | cytoplasm | 2.6.1.1 | - | -
ACONITATEDEHYDR-RXN:Aconitate hydratase | Citrate ⇌ CIS-ACONITATE + H2O | cytoplasm | 4.2.1.3 | - | -
ACONITATEHYDR-RXN:NIL | CIS-ACONITATE + H2O ⇌ THREO-DS-ISO-CITRATE | cytoplasm | 4.2.1.3 | - | -
ISOCITDEH-RXN:Isocitrate dehydrogenase (NADP+) | NADP + THREO-DS-ISO-CITRATE ⇌ CARBON-DIOXIDE + 2-KETOGLUTARATE + NADPH | cytoplasm | 1.1.1.42 | - | -
SUCCCOASYN-RXN:Succinate--CoA ligase (ADP-forming) | 0.2 aADP + Pi + SUC-COA + 0.8 ADP → 0.1 H+ + Succinate + 0.9 ATP + CO-A + 0.1 aATP | mitochondrion | 6.2.1.5 | - | -
SUCCINATE-DEHYDROGENASE-UBIQUINONE-RXN:Succinate dehydrogenase (ubiquinone) | UBIQUINONE [mitochondrion innermembrane interacting with cristal space] + Succinate [mitochondrion] → Fumarate [mitochondrion] + UBIQUINOL [mitochondrion innermembrane interacting with cristal space] | several | 1.3.5.1 | - | -
FUMHYDR-RXN:Fumarate hydratase | H2O + Fumarate ⇌ L-Malate | mitochondrion | 4.2.1.2 | - | -
MALATE-DEH-RXN:Malate dehydrogenase | L-Malate + NAD ⇌ NADH + OXALACETIC_ACID + H+ | mitochondrion | 1.1.1.37 | - | -
ASPAMINOTRANS-RXN:Aspartate aminotransferase | 2-KETOGLUTARATE + L-ASPARTATE ⇌ OXALACETIC_ACID + L-Glutamate | mitochondrion | 2.6.1.1 | - | -
CITSYN-RXN:Citrate (si)-synthase | H2O + OXALACETIC_ACID + ACETYL-COA → CO-A + Citrate + H+ | mitochondrion | 2.3.3.1 | - | -
ACONITATEDEHYDR-RXN:Aconitate hydratase | Citrate ⇌ H2O + CIS-ACONITATE | mitochondrion | 4.2.1.3 | - | -
ACONITATEHYDR-RXN:NIL | H2O + CIS-ACONITATE ⇌ THREO-DS-ISO-CITRATE | mitochondrion | 4.2.1.3 | - | -
ISOCITDEH-RXN:Isocitrate dehydrogenase (NADP+) | NADP + THREO-DS-ISO-CITRATE ⇌ CARBON-DIOXIDE + NADPH + 2-KETOGLUTARATE | mitochondrion | 1.1.1.42 | - | -
SUCCINATE-DEHYDROGENASE-UBIQUINONE-RXN:Succinate dehydrogenase (ubiquinone) | Succinate [mitochondrion] + UBIQUINONE [mitochondrion innermembrane interacting with inter membrane space] → UBIQUINOL [mitochondrion innermembrane interacting with inter membrane space] + Fumarate [mitochondrion] | several | 1.3.5.1 | - | -
ISOCITDEH-RXN:Isocitrate dehydrogenase (NADP+) | THREO-DS-ISO-CITRATE + NADP ⇌ CARBON-DIOXIDE + NADPH + 2-KETOGLUTARATE | peroxisome | 1.1.1.42 | - | -
ASPAMINOTRANS-RXN:Aspartate aminotransferase | L-ASPARTATE + 2-KETOGLUTARATE ⇌ OXALACETIC_ACID + L-Glutamate | peroxisome | 2.6.1.1 | - | -
MALATE-DEH-RXN:Malate dehydrogenase | L-Malate + NAD ⇌ H+ + NADH + OXALACETIC_ACID | peroxisome | 1.1.1.37 | - | -
CITSYN-RXN:Citrate (si)-synthase | OXALACETIC_ACID + H2O + ACETYL-COA → Citrate + CO-A + H+ | peroxisome | 2.3.3.1 | - | -
ASPAMINOTRANS-RXN:Aspartate aminotransferase | L-ASPARTATE + 2-KETOGLUTARATE ⇌ OXALACETIC_ACID + L-Glutamate | plastid | 2.6.1.1 | - | -
MALATE-DEH-RXN:Malate dehydrogenase | L-Malate + NAD ⇌ H+ + OXALACETIC_ACID + NADH | plastid | 1.1.1.37 | - | -
PEPCARBOX-RXN:Phosphoenolpyruvate carboxylase | PHOSPHO-ENOL-PYRUVATE + 0.3 H+ + H2CO3 → 0.7 Pi + 0.3 aPi + OXALACETIC_ACID | cytoplasm | 4.1.1.31 | - | -